One subsystem of Pseudomonas_aeruginosa_W70332_SEED_model (liaochen1988/Source_code_for_Pseudomonas_Metabolomics_Paper), a genome-scale metabolic model of Pseudomonas aeruginosa: 4 reactions and 4 genes.
The model file names no subsystems; reactions are grouped by the subsystem or pathway that their identifiers have in BiGG, VMH, KEGG or MetaCyc, so a group may be only a fragment of its pathway.

- L-Glutamate ⇌ D-Glutamate in the cytosol_0. glutamate racemase (EC 5.1.1.3), encoded by fig|287.6630.peg.5376 or fig|287.6630.peg.6041.
- D-Glutamate ⇌ H2O + 5-Oxo-D-proline in the cytosol_0. D glutamate hydro lyase cyclizing 5 oxo D proline forming (EC 4.2.1.48), encoded by fig|287.6630.peg.1530 or fig|287.6630.peg.1854.
- ATP + UDP-N-acetylmuramoyl-L-alanine + D-Glutamate → UDP-N-acetylmuramoyl-L-alanyl-D-glutamate + H+ + Phosphate + ADP in the cytosol_0. UDP-N-acetylmuramoyl-L-alanine:D-glutamate ligase(ADP-forming) (EC 6.3.2.9), encoded by unknown gene.
- UDP-MurNAc + ATP + L-Alanine → ADP + UDP-N-acetylmuramoyl-L-alanine + Phosphate + H+ in the cytosol_0. UDP-N-acetylmuramate:L-alanine ligase (ADP-forming) (EC 6.3.2.8), encoded by unknown gene.

Genes: fig|287.6630.peg.1530, fig|287.6630.peg.1854, fig|287.6630.peg.5376, fig|287.6630.peg.6041

Subsystem: D-Glutamine and D-glutamate metabolism